One subsystem of AGORA2 Staphylococcus aureus M0294, a genome-scale metabolic model of Staphylococcus aureus M0294, version 2.01: 11 reactions and 11 genes.

1. 3-deoxy-D-arabino-heptulosonate 7-phosphate synthetase, EC 4.1.2.15
   D-Erythrose 4-phosphate + H2O + Phosphoenolpyruvate => 2-Dehydro-3-deoxy-D-arabino-heptonate 7-phosphate + phosphate  (cytosol)
   Genes: unknown gene and I890_RS16745 and unknown gene

2. 3-dehydroquinate synthase, EC 4.2.3.4
   2-Dehydro-3-deoxy-D-arabino-heptonate 7-phosphate => 3-Dehydroquinate + phosphate  (cytosol)
   Genes: I890_RS15145

3. 3-dehydroquinate dehydratase, irreversible, EC 4.2.1.10
   3-Dehydroquinate => 3-Dehydroshikimate + H2O  (cytosol)
   Genes: I890_RS12055

4. shikimate dehydrogenase, EC 1.1.1.25
   3-Dehydroshikimate + H+ + NADPH <=> NADP+ + Shikimate  (cytosol)
   Genes: I890_RS16095

5. shikimate kinase, EC 2.7.1.71
   ATP + Shikimate => ADP + H+ + Shikimate 5-phosphate  (cytosol)
   Genes: 1303781.3.2334_1.peg

6. 3-phosphoshikimate 1-carboxyvinyltransferase, EC 2.5.1.19
   Phosphoenolpyruvate + Shikimate 5-phosphate <=> 5-O-(1-Carboxyvinyl)-3-phosphoshikimate + phosphate  (cytosol)
   Genes: 1303781.3.2195_6.peg

7. chorismate synthase, EC 4.2.3.5
   5-O-(1-Carboxyvinyl)-3-phosphoshikimate => chorismate + phosphate  (cytosol)
   Genes: 1303781.3.2197.peg

8. chorismate mutase, EC 5.4.99.5
   chorismate => Prephenate  (cytosol)
   Genes: 1303781.3.2523_10.peg

9. L-arogenate:2-oxoglutarate aminotransferase, EC 2.6.1.57
   L-Arogenate + Oxaloacetate <=> L-aspartate + Prephenate  (cytosol)
   Genes: 1303781.3.1488_17.peg or 1303781.3.41_21.peg

10. prephenate dehydratase, EC 4.2.1.51
   H+ + Prephenate => CO2 + H2O + keto-phenylpyruvate  (cytosol)
   Genes: 1303781.3.2699_13.peg

11. Phenylalanine Transaminase, EC 2.6.1.1, 2.6.1.42, 2.6.1.5, 2.6.1.57, 2.6.1.58, 2.6.1.9
   2-Oxoglutarate + L-phenylalanine <=> L-glutamate + keto-phenylpyruvate  (cytosol)
   Genes: 1303781.3.1488_17.peg or 1303781.3.41_21.peg

Genes: 1303781.3.2523_10.peg, 1303781.3.2197.peg, I890_RS16745, I890_RS15145, I890_RS12055, 1303781.3.1488_17.peg, 1303781.3.41_21.peg, 1303781.3.2699_13.peg, 1303781.3.2195_6.peg, I890_RS16095, 1303781.3.2334_1.peg

Subsystem: Phenylalanine metabolism